2014_08_21_two_models (marichards/methanococcus): Citrate cycle (TCA cycle)
Organism: an organism or community that the file does not name
7 reactions and 8 genes.
The model file names no subsystems; reactions are grouped by the subsystem or pathway that their identifiers have in BiGG, VMH, KEGG or MetaCyc, so a group may be only a fragment of its pathway.

reaction | equation | compartment | EC | gene rule | PMID
(S)-malate:NAD+ oxidoreductase | L-Malate + NAD ⇌ H + Oxaloacetate + NADH | cytosol | 1.1.1.299, 1.1.1.37 | mmp0645 | -
Citrate oxaloacetate-lyase ((pro-3S)-CH2COO- -> acetyl-CoA) | H + CoA + Citrate ⇌ Acetyl-CoA + H2O + Oxaloacetate | cytosol | 2.3.3.1, 2.3.3.16, 2.3.3.3 | - | -
(S)-Malate hydro-lyase | L-Malate ⇌ Fumarate + H2O | cytosol | 4.2.1.2 | mmp0130 or mmp1548 | -
Succinate:CoA ligase (ADP-forming) | CoA + Succinate + ATP ⇌ Phosphate + ADP + Succinyl-CoA | cytosol | 6.2.1.5 | mmp1105 and mmp0955 | -
Pyruvate:carbon-dioxide ligase (ADP-forming) | ATP + H2CO3 + Pyruvate → H + Phosphate + Oxaloacetate + ADP | cytosol | 6.4.1.1 | mmp0340 and mmp0341 | -
Citrate hydrolase | Citrate ⇌ H2O + cis-Aconitate | cytosol | 4.2.1.3, 4.2.1.4 | mmp1480 | -
Isocitrate hydrolase | H2O + cis-Aconitate ⇌ D-threo-Isocitrate | cytosol | 4.2.1.3 | mmp1480 | -

Genes: mmp0645, mmp0130, mmp1548, mmp1105, mmp0955, mmp0340, mmp0341, mmp1480